One subsystem of Path2Models BMID000000142436, a genome-scale metabolic model of Liberibacter crescens (strain BT-1): 4 reactions and 7 genes.
The model assigns no subsystems; reactions are grouped by the KEGG pathway of their KEGG reaction, so a group may be only a fragment of its pathway. Arrows are two-way because the pipeline did not curate directions.

1. R07603, EC 1.2.4.4
   2 H(+) + (S)-3-methyl-2-oxovalerate + Thiamine diphosphate <=> CO(2) + 2-Methyl-1-hydroxybutyl-TPP  (intracellular)
   Genes: B488_07400 or B488_11040
   KEGG R07603

2. R07604, EC 1.2.4.4
   H(+) + [Dihydrolipoyllysine-residue (2-methylpropanoyl)transferase] S-(2-methylbutanoyl)dihydrolipoyllysine + Thiamine diphosphate <=> 2-Methyl-1-hydroxybutyl-TPP + Enzyme N6-(lipoyl)lysine  (intracellular)
   Genes: B488_07400 or B488_11040
   KEGG R07604

3. enzyme N6-(dihydrolipoyl)lysine:NAD+ oxidoreductase, EC 1.8.1.4
   H(+) + NADH(2-) + Enzyme N6-(lipoyl)lysine <=> dihydrolipoylprotein + NAD(+)  (intracellular)
   Genes: B488_07400 or B488_11040 or B488_07410 or B488_07420 or B488_11010 or B488_11020 or B488_11030
   KEGG R07618

4. (S)-2-methylbutanoyl-CoA:enzyme N6-(dihydrolipoyl)lysine S-(2-methylbutanoyl)transferase, EC 2.3.1.168
   dihydrolipoylprotein + 2-methylbutanoyl-CoA <=> CoA + [Dihydrolipoyllysine-residue (2-methylpropanoyl)transferase] S-(2-methylbutanoyl)dihydrolipoyllysine  (intracellular)
   Genes: B488_07400 or B488_11040
   KEGG R03174

Subsystem: Valine, leucine and isoleucine degradation